AGORA2 Lactobacillus nov ERR2221311: NAD metabolism
Organism: Lactobacillus nov ERR2221311
7 reactions and 6 genes.
Reactions are grouped by the subsystem they have in other AGORA2 strains.

1. NAD Kinase, EC 2.7.1.23
   ATP + NAD+ => ADP + H+ + NADP+  (cytoplasm)
   Genes: ERR2221311.contigs.RAST.CDS.1035
   Rhea 18632; KEGG R00104; MetaNetX MNXR101882

2. NAD kinase (dTTP), EC 2.7.1.23
   dTTP + NAD+ => dTDP + H+ + NADP+  (cytoplasm)
   Genes: ERR2221311.contigs.RAST.CDS.1035
   MetaNetX MNXR94325

3. nicotinamidase, EC 3.5.1.19
   H2O + Nicotinamide => Nicotinate + Ammonium  (cytoplasm)
   Genes: ERR2221311.contigs.RAST.CDS.162
   MetaNetX MNXR83458

4. NAPRTase, EC 2.4.2.11
   H+ + Nicotinate + 5-Phospho-alpha-D-ribose 1-diphosphate => Nicotinate D-ribonucleotide + Diphosphate  (cytoplasm)
   Genes: ERR2221311.contigs.RAST.CDS.774 or ERR2221311.contigs.RAST.CDS.163
   MetaNetX MNXR101910

5. Nicotinate-Nucleotide Adenylyltransferase, EC 2.7.7.1, 2.7.7.18
   ATP + H+ + Nicotinate D-ribonucleotide => Deamino-NAD+ + Diphosphate  (cytoplasm)
   Genes: ERR2221311.contigs.RAST.CDS.596
   Rhea 22863; KEGG R03005; MetaNetX MNXR101978

6. NAD synthase (nh3), EC 6.3.1.5, 6.3.5.1
   ATP + Deamino-NAD+ + Ammonium => AMP + H+ + NAD+ + Diphosphate  (cytoplasm)
   Genes: ERR2221311.contigs.RAST.CDS.775
   Rhea 21191; KEGG R00189; MetaNetX MNXR101897

7. Nicotinate-nucleotide dimethylbenzimidazole phosphoribosyltransferase, EC 2.4.2.21
   5,6-Dimethylbenzimidazole + Nicotinate D-ribonucleotide => N1-(5-Phospho-alpha-D-ribosyl)-5,6-dimethylbenzimidazole + H+ + Nicotinate  (cytoplasm)
   MetaNetX MNXR3837